Thiamine metabolism - Chlamydia psittaci Mat116
KEGG pathway cpsa00730
Organism: Chlamydia psittaci Mat116 (Prokaryotes > Bacteria > Chlamydiota > Chlamydia)
Projected from a reference pathway through KEGG orthologs, so not all of it need apply to this organism.
Class: Metabolism > Metabolism of cofactors and vitamins

Thiamine salvage pathway, HMP/HET => TMP (module M00899, partly present)
1) 5-(2-Hydroxyethyl)-4-methylthiazole => 4-Methyl-5-(2-phosphooxyethyl)thiazole. ATP + 5-(2-Hydroxyethyl)-4-methylthiazole <=> ADP + 4-Methyl-5-(2-phosphooxyethyl)thiazole (R04448, EC 2.7.1.50). Catalysed by hydroxyethylthiazole kinase: AO9_01100.
2) New starting compound: 4-Amino-5-hydroxymethyl-2-methylpyrimidine => 4-Amino-2-methyl-5-(phosphooxymethyl)pyrimidine. Reaction R03471. No gene is listed for this step.
3) 4-Amino-2-methyl-5-(phosphooxymethyl)pyrimidine => 4-Amino-5-hydroxymethyl-2-methylpyrimidine diphosphate. Reaction R04509. No gene is listed for this step.
4) 4-Amino-5-hydroxymethyl-2-methylpyrimidine diphosphate + 4-Methyl-5-(2-phosphooxyethyl)thiazole => Thiamin monophosphate. 4-Amino-5-hydroxymethyl-2-methylpyrimidine diphosphate + 4-Methyl-5-(2-phosphooxyethyl)thiazole <=> Diphosphate + Thiamin monophosphate (R03223, EC 2.5.1.3). Catalysed by thiamine-phosphate pyrophosphorylase: AO9_01095.

Further reactions
* 4-Amino-5-hydroxymethyl-2-methylpyrimidine diphosphate + 2-(2-Carboxy-4-methylthiazol-5-yl)ethyl phosphate => Thiamin monophosphate. 4-Amino-5-hydroxymethyl-2-methylpyrimidine diphosphate + 2-(2-Carboxy-4-methylthiazol-5-yl)ethyl phosphate <=> Thiamin monophosphate + Diphosphate + CO2 (R10712, EC 2.5.1.3). Catalysed by thiamine-phosphate pyrophosphorylase: AO9_01095.
* Thiamin diphosphate => Thiamin triphosphate. Thiamin diphosphate + ADP <=> Thiamin triphosphate + AMP (R11319, EC 2.7.4.3). Catalysed by adenylate kinase: adk (AO9_02790), AO9_03855.
* D-Glyceraldehyde 3-phosphate + Pyruvate => 1-Deoxy-D-xylulose 5-phosphate. Pyruvate + D-Glyceraldehyde 3-phosphate <=> 1-Deoxy-D-xylulose 5-phosphate + CO2 (R05636, EC 2.2.1.7). Catalysed by 1-deoxy-D-xylulose-5-phosphate synthase: AO9_01630.
